Beta oxidation of di-unsaturated fatty acids (n-6) (peroxisomal) in Homo sapiens
Subsystem of blankName (kaist-sbml/BtaSBML2964), a genome-scale metabolic model of Homo sapiens. It holds 19 reactions and 11 genes.

reaction | equation | compartment | EC | gene rule | PMID
MAR03301 | linoleoyl-CoA + O2 => H2O2 + trans,cis,cis-2,9,12-octadecatrienoyl-CoA | peroxisome | 1.3.3.6 | ACOX3 or ACOX1 | 8973539, 10407780, 11356167
MAR03302 | H2O + trans,cis,cis-2,9,12-octadecatrienoyl-CoA => (3S)-3-hydroxylinoleoyl-CoA | peroxisome | 4.2.1.17 | HADHA and EHHADH and ECI1 and ECI2 | 9920399, 10407780, 7923814, 9568246
MAR03304 | (3S)-3-hydroxylinoleoyl-CoA + NAD+ => 3-oxolinoleoyl-CoA + H+ + NADH | peroxisome | 1.1.1.35, 1.1.1.211 | ACAA1 and EHHADH and HSD17B4 | 7846063
MAR03305 | 3-oxolinoleoyl-CoA + CoA => acetyl-CoA + cis,cis-palmito-7,10-dienoyl-CoA | peroxisome | 2.3.1.16 | ACAA1 and MYO5B | 10407780, 9920399, 7923814, 9568246
MAR03306 | cis,cis-palmito-7,10-dienoyl-CoA + O2 => H2O2 + trans,cis,cis-2,7,10-hexadecatrienoyl-CoA | peroxisome | 1.3.3.6 | ACOX3 or ACOX1 | 8973539, 10407780, 11356167
MAR03307 | H2O + trans,cis,cis-2,7,10-hexadecatrienoyl-CoA => (3S)-3-hydroxy-cis,cis-palmito-7,10-dienoyl-CoA | peroxisome | 4.2.1.17 | HADHA and EHHADH and ECI1 and ECI2 | 9920399, 9568246, 7923814, 10407780, 7775433, 10407780
MAR03309 | (3S)-3-hydroxy-cis,cis-palmito-7,10-dienoyl-CoA + NAD+ => 3-oxo-cis,cis-7,10-hexadecadienoyl-CoA + H+ + NADH | peroxisome | 1.1.1.35, 1.1.1.211 | ACAA1 and EHHADH and HSD17B4 | 10407780, 7775433
MAR03310 | 3-oxo-cis,cis-7,10-hexadecadienoyl-CoA + CoA => acetyl-CoA + cis,cis-myristo-5,8-dienoyl-CoA | peroxisome | 2.3.1.16 | ACAA1 and MYO5B | 10407780, 9568246, 7923814, 9920399, 7775433, 10407780
MAR03311 | cis,cis-myristo-5,8-dienoyl-CoA + O2 => H2O2 + trans-2-cis,cis-5,8-tetradecatrienoyl-CoA | peroxisome | 1.3.3.6 | ACOX3 or ACOX1 | 8973539, 10407780, 11356167
MAR03312 | H2O + trans-2-cis,cis-5,8-tetradecatrienoyl-CoA => 3(S)-hydroxy-(5Z,8Z)-tetradecadienoyl-CoA | peroxisome | 4.2.1.17 | HADHA and EHHADH and ECI1 and ECI2 | 9920399, 10407780, 7923814, 9568246
MAR03314 | 3(S)-hydroxy-(5Z,8Z)-tetradecadienoyl-CoA + NAD+ => 3-oxo-cis,cis-5,8-tetradecadienoyl-CoA + H+ + NADH | peroxisome | 1.1.1.35, 1.1.1.211 | ACAA1 and EHHADH and HSD17B4 | 11451959
MAR03315 | 3-oxo-cis,cis-5,8-tetradecadienoyl-CoA + CoA => acetyl-CoA + cis,cis-3,6-dodecadienoyl-CoA | peroxisome | 2.3.1.16 | ACAA1 and MYO5B | 10407780, 9920399, 7923814, 9568246
MAR03316: cis,cis-3,6-Dodecadienoyl-CoA delta3-cis-delta2-trans-isomerase | cis,cis-3,6-dodecadienoyl-CoA => trans,cis-lauro-2,6-dienoyl-CoA | peroxisome | 5.3.3.8 | HADHA and EHHADH and ECI1 and ECI2 | 10407780
MAR03317 | H2O + trans,cis-lauro-2,6-dienoyl-CoA => (3S)-3-hydroxydodec-cis-6-enoyl-CoA | peroxisome | 4.2.1.17 | HADHA and EHHADH and ECI1 and ECI2 | 9920399, 10407780, 7923814, 9568246
MAR03319 | (3S)-3-hydroxydodec-cis-6-enoyl-CoA + NAD+ => 3-oxolaur-6-cis-enoyl-CoA + H+ + NADH | peroxisome | 1.1.1.35, 1.1.1.211 | ACAA1 and EHHADH and HSD17B4 | -
MAR03320 | 3-oxolaur-6-cis-enoyl-CoA + CoA => 4-cis-decenoyl-CoA + acetyl-CoA | peroxisome | 2.3.1.16 | ACAA1 and MYO5B | 7923814, 9920399, 10407780, 9568246
MAR03321 | 4-cis-decenoyl-CoA => 2-trans-4-cis-decadienoyl-CoA + 2 H+ | peroxisome | 1.3.3.6 | ACOX3 or ACOX1 | 8973539, 10407780, 11356167
MAR03322 | 2-trans-4-cis-decadienoyl-CoA + H+ + NADH => NAD+ + trans-3-decenoyl-CoA | peroxisome | 1.3.1.34 | DECR1 or DECR2 | 7775433, 11356164
MAR03323 | (2E)-decenoyl-CoA <=> trans-3-decenoyl-CoA | peroxisome | 5.3.3.8 | HADHA and EHHADH and ECI1 and ECI2 | -